reductive monocarboxylic acid cycle in an organism or community that the file does not name
Subsystem of Cecum.out.p_ctg.gfa.seq.fa.len.circular.fa.152 (ParkinsonLab/ChickenGIT_modeling), a genome-scale metabolic model of an organism or community that the file does not name. It holds 3 reactions and 1 gene.

- CoA + 2-Oxobutyrate -> Formate + Propionyl-CoA in the cytosol. propanoyl-CoA:formate C-propanoyltransferase (EC 2.3.1.54), encoded by Cecum_out_p_ctg_gfa_seq_fa_len_circular__469711_471750.
- Pyruvate + CoA -> Acetyl-CoA + Formate in the cytosol. Acetyl-CoA:formate C-acetyltransferase (EC 2.3.1.54), encoded by Cecum_out_p_ctg_gfa_seq_fa_len_circular__469711_471750.
- CO2 + H+ + Acetyl-CoA + 2 Reducedferredoxin <-> Pyruvate + CoA + 2 Oxidizedferredoxin in the cytosol. pyruvate ferredoxin oxidoreductase (EC 1.2.7.1), no gene assigned.